Tyrosine metabolism in Homo sapiens
Subsystem of blankName (saracardoso/Metabolic_Models), a genome-scale metabolic model of Homo sapiens. It holds 53 reactions and 40 genes.

reaction | equation | compartment | EC | gene rule | PMID
MAR04681 | H+ + phenylalanine => CO2 + phenethylamine | cytosol | 4.1.1.28 | DDC | - Closed in the default model.
MAR04682 | H2O + O2 + phenethylamine => H+ + H2O2 + NH3 + phenylacetaldehyde | cytosol | 1.4.3.4, 1.4.3.21 | AOC1 or MAOB or AOC3 or AOC2 or MAOA | - Closed in the default model.
MAR04683 | H2O + NAD+ + phenylacetaldehyde => 2 H+ + NADH + phenylacetate | cytosol | 1.2.1.5, 1.2.1.39 | ALDH3B1 or ALDH3A1 or ALDH3B2 or ALDH1A3 | 15230339 Closed in the default model.
MAR04686 | 2 H+ + NADPH + phenylacetate => H2O + NADP+ + phenylacetaldehyde | cytosol | 1.2.1.5 | ALDH3B1 or ALDH3A1 or ALDH3B2 or ALDH1A3 | 17379813, 18621017 Closed in the default model.
MAR11224: Formation of Tyraminium | H+ + NADPH + O2 + phenethylamine => H2O + NADP+ + tyramine | cytosol | - | - | 23683503 Closed in the default model.
MAR08535 | PAPS + tyramine => H+ + PAP + tyramine-O-sulfate | cytosol | 2.8.2.1 | SULT1A1 or SULT1A2 or SULT1A4 or SULT1A3 | - Closed in the default model.
MAR11225: Formation of Dopamine | H+ + NADPH + O2 + tyramine => dopamine + H2O + NADP+ | cytosol | - | - | 23683503 Closed in the default model.
MAR07689 | dopamine + PAPS => dopamine-3-O-sulfate + H+ + PAP | cytosol | 2.8.2.1 | SULT1A1 or SULT1A2 or SULT1A4 or SULT1A3 | -
MAR12001: Dopamine 4-O-Sulfotransferase | dopamine + PAPS => H+ + PAP + Dopamine 4-O-Sulphate | cytosol | 2.8.2.1 | SULT1A1 or SULT1A3 | 23683503
MAR12002: Dopamine 4-O-Glucuronidation | dopamine + UDP-glucuronate => H+ + UDP + Dopamine-4-O-Glucuronide | cytosol | 2.4.1.17 | (CHPF and CHSY1) or CSGALNACT1 or CSGALNACT2 or CHSY3 | 19116261 Closed in the default model.
MAR12003: Dopamine 3-O-Glucuronidation | dopamine + UDP-glucuronate => H+ + UDP + Dopamine-3-O-Glucuronide | cytosol | 2.4.1.17 | (CHPF and CHSY1) or CSGALNACT1 or CSGALNACT2 or CHSY3 | 23683503 Closed in the default model.
MAR12004: Tyrosinase: Dopamine Oxidation | 2 dopamine + O2 => 2 dopamine-O-quinone + 2 H2O | cytosol | 1.14.18.1 | TYR | 10563835 Closed in the default model.
MAR12018: Dopamine-O-Quinone Cysteine Addition | cysteine + dopamine-O-quinone => 5-S-Cysteinyldopamine | cytosol | - | - | 9952424 Closed in the default model.
MAR04702 | homogentisate + NADPH + O2 => CO2 + gentisate aldehyde + H2O + NADP+ | cytosol | 4.1.1.- | - | -
MAR04703 | gentisate aldehyde + H2O + NAD+ => 2,5-dihydroxybenzoate + 2 H+ + NADH | cytosol | 1.2.1.29 | AOX1 | 11569919, 16143537
MAR04704 | gentisate aldehyde + H2O + O2 => 2,5-dihydroxybenzoate + H+ + H2O2 | cytosol | 1.2.3.1 | AOX1 | 11569919, 16143537 Closed in the default model.
MAR07701 | H+ + NADPH + O2 => H2O2 + NADP+ | cytosol | 1.11.1.-, 1.6.3.1 | DUOX1 or DUOX2 | - Closed in the default model.
MAR08094 | noradrenaline + PAPS => H+ + norepinephrine sulfate + PAP | cytosol | - | SULT1A3 | -
MAR08529 | H2O + methylamine + O2 => formaldehyde + H+ + H2O2 + NH3 | cytosol | 1.4.3.6, 1.4.3.21, 1.4.3.22 | AOC1 or AOC3 or AOC2 | - Closed in the default model.
MAR03935 | formaldehyde + GSH <=> hydroxymethylglutathione | cytosol | 4.4.1.22 | HMGCL | -
MAR08530 | formaldehyde + GSH + NAD+ => formylglutathione + H+ + NADH | cytosol | 1.1.1.1 | ADHFE1 or ADH6 or ADH1A or ADH7 or ADH1B or ADH5 or ADH4 or ADH1C | - Closed in the default model.
MAR08534 | PAPS + triiodothyronine => 3,5,3-triiodothyronine-4-sulfate + H+ + PAP | cytosol | 2.8.2.1 | SULT1A1 or SULT1A2 or SULT1A4 or SULT1A3 | - Closed in the default model.
MAR08537 | O2 + tetrahydrobiopterin + tyrosine => 4alpha-hydroxytetrahydrobiopterin + L-dopa | cytosol | 1.14.16.2 | TH | - Closed in the default model.
MAR08542 | 2 L-dopa + O2 => 2 H2O + 2 L-dopaquinone | cytosol | 1.14.18.1 | TYR | - Closed in the default model.
MAR08541 | O2 + 2 tyrosine => 2 L-dopa | cytosol | 1.14.18.1 | TYR | -
MAR01515: Methylamine Oxidase | H2O + methylamine + O2 => formaldehyde + H2O2 + NH4+ | cytosol | 1.4.3.6 | AOC1 or AOC3 or AOC2 | 11136547, 14715500, 9131641 Closed in the default model.
MAR11458: Acetylation of Tyrosine | acetyl-CoA + tyrosine => CoA + H+ + N-Acetyl-Tyrosine | mitochondria | 2.3.1.1 | - | 7705801, 2507878, 11005799 Closed in the default model.
MAR11462: Alternative Route for Formation of Succinylacetone, from Fumarylacetoacetate | fumarylacetoacetate + H+ + NADH => NAD+ + Succinyl-Acetoacetate | cytosol | - | - | 270706, 8790725, 12052898, 16448836, 7246125, 8776026
MAR11464: Alternative Route for Formation of Succinylacetone, from Succinyl-Acetoacetate | H+ + Succinyl-Acetoacetate => CO2 + Succinylacetone | cytosol | - | - | 270706, 8790725, 12052898, 16448836, 7246125, 8776026
MAR11463: Alternative Route for Formation of Succinylacetone, from Maleylacetoacetate | 4-maleylacetoacetate + H+ + NADH => NAD+ + Succinyl-Acetoacetate | cytosol | - | - | 270706, 8790725, 12052898, 16448836, 7246125, 8776026 Closed in the default model.
MAR11467: Formation of Vanilpyruvic Acid from Vanilalanine | 3-O-methyldopa + AKG => glutamate + Vanilpyruvic Acid | cytosol | 2.6.1.2 | GPT2 or GPT | - Closed in the default model.
MAR11468: Formation of Vanil-Lactate | H+ + NADH + Vanilpyruvic Acid => NAD+ + Vanil-Lactate | cytosol | - | - | - Closed in the default model.
MAR11470: Acetylation of 3-Methoxy-Tyrosine | acetyl-CoA + 3-O-methyldopa => CoA + H+ + N-Acetylvanilalanine | mitochondria | - | - | - Closed in the default model.
MAR12005: 3, 4-Dihydroxyphenylethanol:NADP+ Reductase | 3,4-dihydroxyphenylacetaldehyde + H+ + NADPH => NADP+ + 3,4-Dihydroxyphenylethanol | cytosol | 1.1.1.2 | AKR1A1 | 10797558
MAR12014: Gamma-Glutamyltransferase | H2O + 5-S-glutathionyl-L-dopa <=> glutamate + 5-S-Cysteinylglycine Dopa | extracellular | 2.3.2.2 | GGT5 | 9195564
MAR12015: Cysteinylglycine Dipeptidase | H2O + 5-S-Cysteinylglycine Dopa => glycine + 5-S-cysteinyldopa | extracellular | - | - | 9195564 Closed in the default model.
MAR04685 | H2O + NAD+ + phenylacetaldehyde => 2 H+ + NADH + phenylacetate | mitochondria | 1.2.1.5, 1.2.1.39 | ALDH3B1 or ALDH3A1 or ALDH3B2 or ALDH1A3 | 15230339 Closed in the default model.
MAR04687 | 2 H+ + NADPH + phenylacetate => H2O + NADP+ + phenylacetaldehyde | mitochondria | 1.2.1.5 | ALDH3B1 or ALDH3A1 or ALDH3B2 or ALDH1A3 | 17379813, 18621017 Closed in the default model.
MAR06988 | 2 H+ + H2O2 + 2 iodide => 2 H2O + iodine | cytosol | 1.11.1.8 | TPO | -
MAR08543 | 3-iodo-L-tyrosine + iodine => 3,5-diiodo-L-tyrosine + H+ + iodide | cytosol | 1.11.1.8 | TPO | -
MAR08544 | iodine + tyrosine => 3-iodo-L-tyrosine + H+ + iodide | cytosol | 1.11.1.8 | TPO | -
MAR08533 | 2 2-carboxy-2,3-dihydro-5,6-dihydroxyindole + O2 => 2 H2O + 2 L-dopachrome | cytosol | 1.14.18.1 | TYR | - Closed in the default model.
MAR09733 | H+ + L-dopachrome => CO2 + 5,6-dihydroxyindole | cytosol | - | - | - Closed in the default model.
MAR09734 | O2 + 2 5,6-dihydroxyindole => 2 H2O + 2 indole-5,6-quinone | cytosol | 1.14.18.1 | TYR | - Closed in the default model.
MAR08540 | 5,6-dihydroxyindole-2-carboxylate + O2 + indole-5,6-quinone => H2O + eumelanin | cytosol | - | - | - Closed in the default model.
MAR03599: RE3198C | H+ + L-dopachrome + NADH => 2-carboxy-2,3-dihydro-5,6-dihydroxyindole + NAD+ | cytosol | - | - | 11744399 Closed in the default model.
MAR12012: L-Dopachrome Decarboxylation | H+ + L-dopachrome => CO2 + dopaminochrome | cytosol | - | - | 23683503 Closed in the default model.
MAR12022: 2, 3-Dihydro-1H-Indole-5, 6-Dione Tautomerization | 2,3-Dihydro-1H-Indole-5,6-Dione <=> dopaminochrome | cytosol | - | - | -
MAR12024: Tyrosinase: 5, 6-Dihydroxyindole Oxygen Oxidoreductase | 2 dopaminochrome + O2 => 2 H2O + 2 indole-5,6-quinone | cytosol | 1.14.18.1 | TYR | 24548101 Closed in the default model.
MAR12019: Leukoaminochrome Autoxidation | leukoaminochrome + O2 => H2O2 + 2,3-Dihydro-1H-Indole-5,6-Dione | cytosol | - | - | 22966478
MAR12020: Dt-Diaphorase: NADP Quinone Oxireductase | H+ + NADPH + 2,3-Dihydro-1H-Indole-5,6-Dione => leukoaminochrome + NADP+ | cytosol | - | NQO1 | 22966478
MAR12021: Dt-Diaphorase: NAD Quinone Oxireductase | H+ + NADH + 2,3-Dihydro-1H-Indole-5,6-Dione => leukoaminochrome + NAD+ | cytosol | - | NQO1 | 22966478
MAR12023: 2, 3-Dihydro-1H-Indole-5, 6-Dione Glutathione Conjugation | GSH + 2,3-Dihydro-1H-Indole-5,6-Dione => 4-S-Glutathionyl-5,6-Dihydroxyindoline | cytosol | 2.5.1.18 | GSTM2 | 24548101 Closed in the default model.